Lactobacillus rhamnosus strain 389_LRHA (Tjmoutinho/Lactobacillus): D-Glutamine and D-glutamate metabolism
Organism: Lacticaseibacillus rhamnosus
3 reactions and 6 genes.
The model file names no subsystems; reactions are grouped by the subsystem or pathway that their identifiers have in BiGG, VMH, KEGG or MetaCyc, so a group may be only a fragment of its pathway.

1. glutamate racemase, EC 5.1.1.3
   L-Glutamate <-> D-Glutamate  (cytosol)
   Genes: (47715__SBML_DOTgSBML_DOT__peg_._1223 or 47715__SBML_DOTgSBML_DOT__peg_._2879) or (47715__SBML_DOTgSBML_DOT__peg_._3669 or 47715__SBML_DOTgSBML_DOT__peg_._4936)

2. UDP-N-acetylmuramoyl-L-alanine:D-glutamate ligase(ADP-forming), EC 6.3.2.9
   ATP + D-Glutamate + UDP-N-acetylmuramoyl-L-alanine -> ADP + Phosphate + H+ + UDP-N-acetylmuramoyl-L-alanyl-D-glutamate  (cytosol)
   Genes: 47715__SBML_DOTgSBML_DOT__peg_._1505 or 47715__SBML_DOTgSBML_DOT__peg_._2832

3. UDP-N-acetylmuramate:L-alanine ligase (ADP-forming), EC 6.3.2.8
   ATP + L-Alanine + UDP-MurNAc -> ADP + Phosphate + H+ + UDP-N-acetylmuramoyl-L-alanine  (cytosol)

Genes: 47715__SBML_DOTgSBML_DOT__peg_._1505, 47715__SBML_DOTgSBML_DOT__peg_._2832, 47715__SBML_DOTgSBML_DOT__peg_._1223, 47715__SBML_DOTgSBML_DOT__peg_._2879, 47715__SBML_DOTgSBML_DOT__peg_._3669, 47715__SBML_DOTgSBML_DOT__peg_._4936